Beta-alanine metabolism in Blautia gnavus ERR171257
Subsystem of AGORA2 Blautia gnavus ERR171257, a genome-scale metabolic model of Blautia gnavus ERR171257, version 2.01. It holds 4 reactions and 3 genes.

- 4-Aminobutanal + H2O + NAD+ → 4-Aminobutanoate + 2 H+ + NADH in the cytosol. Aminobutyraldehyde Dehydrogenase (EC 1.2.1.-, 1.2.1.19, 1.2.1.3), encoded by ERR171257.contigs.RAST.CDS.282 or ERR171257.contigs.RAST.CDS.272.
- 4-Aminobutanal + H2O + NADP+ ⇌ 4-Aminobutanoate + 2 H+ + NADPH in the cytosol. 4-Aminobutyraldehyde:nad[c]+ oxidoreductase (EC 1.2.1.3), encoded by ERR171257.contigs.RAST.CDS.282 or ERR171257.contigs.RAST.CDS.272.
- L-aspartate + H+ → beta-alanine + CO2 in the cytosol. Aspartate 1-Decarboxylase (EC 4.1.1.11, 4.1.1.15), encoded by ERR171257.contigs.RAST.CDS.1180.
- beta-Aminopropion aldehyde + H2O + NAD+ → beta-alanine + 2 H+ + NADH in the cytosol. Beta-Aminopropion Aldehyde:NAD+ Oxidoreductase, encoded by ERR171257.contigs.RAST.CDS.282 or ERR171257.contigs.RAST.CDS.272.